Inorganic Ion Transport and Metabolism in Oligella urethralis
Subsystem of Oligella urethralis UMB0345 21837 8 92 1 (ModelSEED/AGORA2_models), a genome-scale metabolic model of Oligella urethralis. It holds 9 reactions.
The model file names no subsystems; reactions are grouped by the subsystem or pathway that their identifiers have in BiGG, VMH, KEGG or MetaCyc, so a group may be only a fragment of its pathway.

1. iron (II) transport via ABC system, periplasmatic
   ATP [cytoplasm] + Fe2+ [periplasm] + H2O [cytoplasm] -> ADP [cytoplasm] + Fe2+ [cytoplasm] + H+ [cytoplasm] + phosphate [cytoplasm]

2. iron (III) transport via ABC system, periplasmatic, EC 3.6.3.30
   ATP [cytoplasm] + Fe3+ [periplasm] + H2O [cytoplasm] -> ADP [cytoplasm] + Fe3+ [cytoplasm] + H+ [cytoplasm] + phosphate [cytoplasm]

3. Ferrichrome transport via ABC module, periplasmatic, EC 3.6.3.34
   ATP [cytoplasm] + Ferrichrome [periplasm] + H2O [cytoplasm] -> ADP [cytoplasm] + Ferrichrome [cytoplasm] + H+ [cytoplasm] + phosphate [cytoplasm]

4. Mercury (Hg+2) ABC transporter, periplasmatic
   ATP [cytoplasm] + H2O [cytoplasm] + Hg2+ [cytoplasm] -> ADP [cytoplasm] + H+ [cytoplasm] + Hg2+ [periplasm] + phosphate [cytoplasm]

5. potassium proton antiporter irreversible, periplasmatic
   H+ [periplasm] + potassium [cytoplasm] -> H+ [cytoplasm] + potassium [periplasm]

6. sulfate transport in via proton symport, periplasmatic
   H+ [periplasm] + sulfate [periplasm] <-> H+ [cytoplasm] + sulfate [cytoplasm]

7. sulfate transport via ABC system, periplasmatic, EC 3.6.3.25
   ATP [cytoplasm] + H2O [cytoplasm] + sulfate [periplasm] -> ADP [cytoplasm] + H+ [cytoplasm] + phosphate [cytoplasm] + sulfate [cytoplasm]

8. thiosulfate transport via ABC system, periplasmatic, EC 3.6.3.25
   ATP [cytoplasm] + H2O [cytoplasm] + thiosulfate(2-) [periplasm] -> ADP [cytoplasm] + H+ [cytoplasm] + phosphate [cytoplasm] + thiosulfate(2-) [cytoplasm]

9. zinc transport via ABC system, periplasmatic, EC 3.6.3.5
   ATP [cytoplasm] + H2O [cytoplasm] + Zinc [periplasm] -> ADP [cytoplasm] + H+ [cytoplasm] + phosphate [cytoplasm] + Zinc [cytoplasm]